Magnetospirillum_magneticum_AMB-1_SEED_model (yw595/SEED): pyrimidine conversions
Organism: Paramagnetospirillum magneticum
19 reactions and 11 genes.

1. Uridine 5'-monophosphate phosphohydrolase (rxn00708), EC 3.1.3.5
   H2O + UMP => Phosphate + H+ + Uridine  (cytosol)
   Genes: peg.3247

2. ATP:CMP phosphotransferase (rxn00364), EC 2.7.4.14, 2.7.4.25
   ATP + CMP <=> ADP + CDP  (cytosol)
   Genes: peg.3831

3. ATP:nucleoside-diphosphate phosphatransferase (rxn00409), EC 2.7.4.6
   ATP + CDP <=> ADP + CTP  (cytosol)
   Genes: peg.3203

4. UTP:ammonia ligase(ADP-forming) (rxn00410), EC 6.3.4.2
   ATP + NH3 + UTP <=> ADP + Phosphate + CTP + 2 H+  (cytosol)
   Genes: peg.1598

5. CTP aminohydrolase (rxn00407), EC 3.5.4.13
   H2O + CTP + H+ => NH3 + UTP  (cytosol)
   Genes: peg.1360

6. UTP:ammonia ligase(ADP-forming) (rxn00412), EC 6.3.4.2
   H2O + ATP + L-Glutamine + UTP => ADP + Phosphate + L-Glutamate + CTP + 2 H+  (cytosol)
   Genes: peg.1598

7. ATP:nucleoside-diphosphate phosphatransferase (rxn00117), EC 2.7.4.6
   ATP + UDP <=> ADP + UTP  (cytosol)
   Genes: peg.3203

8. ATP:nucleoside-diphosphate phosphatransferase (rxn00515), EC 2.7.4.6
   ATP + IDP <=> ADP + ITP  (cytosol)
   Genes: peg.3203

9. 2'-Deoxycytidine 5'-monophosphate phosphohydrolase (rxn01218), EC 3.1.3.5
   H2O + dCMP => Phosphate + H+ + Deoxycytidine  (cytosol)
   Genes: peg.3247

10. 5,10-Methylenetetrahydrofolate:dUMP C-methyltransferase (rxn01520), EC 2.1.1.45
   5-10-Methylenetetrahydrofolate + dUMP => dTMP + Dihydrofolate  (cytosol)
   Genes: peg.1184

11. ATP:dTMP phosphotransferase (rxn01513), EC 2.7.4.9
   ATP + dTMP <=> ADP + dTDP  (cytosol)
   Genes: (peg.2152) or (peg.2753) or (peg.4100)

12. ATP:nucleoside-diphosphate phosphatransferase (rxn01512), EC 2.7.4.6
   ATP + dTDP <=> ADP + TTP  (cytosol)
   Genes: peg.3203

13. Thymidylate 5'-phosphohydrolase (rxn01145), EC 3.1.3.5
   H2O + dTMP => Phosphate + H+ + Thymidine  (cytosol)
   Genes: peg.3247

14. TRDR (rxn05289), EC 1.8.1.9
   NADPH + H+ + trdox <=> NADP + trdrd  (cytosol)
   Genes: (peg.3487) or (peg.620)

15. ATP:CMP phosphotransferase (rxn01219), EC 2.7.4.14, 2.7.4.25
   ATP + dCMP <=> ADP + dCDP  (cytosol)
   Genes: peg.3831

16. ATP:nucleoside-diphosphate phosphatransferase (rxn01673), EC 2.7.4.6
   ATP + dCDP <=> ADP + dCTP  (cytosol)
   Genes: peg.3203

17. dCTP aminohydrolase (rxn01672), EC 3.5.4.13
   H2O + H+ + dCTP => NH3 + dUTP  (cytosol)
   Genes: peg.1360

18. ATP:nucleoside-diphosphate phosphatransferase (rxn01678), EC 2.7.4.6
   ATP + dUDP <=> ADP + dUTP  (cytosol)
   Genes: peg.3203

19. Cytidine-5'-monophosphate phosphohydrolase (rxn00363), EC 3.1.3.5
   H2O + CMP => Phosphate + H+ + Cytidine  (cytosol)
   Genes: peg.3247